guanosine nucleotides less_thanigreater_thande novoless_than/igreater_than biosynthesis in an organism or community that the file does not name
Subsystem of Oxford Tomato Core Model (nadinetoepfer/mmon-gcm), a genome-scale metabolic model of an organism or community that the file does not name. It holds 9 reactions.

- 0.3 IMP + H2O + 0.7 aIMP + NAD → 0.93 XANTHOSINE-5-PHOSPHATE + 0.07 aXANTHOSINE-5-PHOSPHATE + 1.63 H+ + NADH in the cytoplasm. IMP-DEHYDROG-RXN:NIL (EC 1.1.1.205), no gene assigned.
- H2O + 0.07 aXANTHOSINE-5-PHOSPHATE + 0.35 aATP + 0.65 ATP + 0.93 XANTHOSINE-5-PHOSPHATE + L-Glutamine → 1.2 H+ + 0.06 aGMP + L-Glutamate + 0.35 aPPI + AMP + 0.75 GMP + 0.19 aGMP + 0.65 PPi in the cytoplasm. GMP-SYN-GLUT-RXN:GMP synthetase (glutamine-hydrolysing) (EC 6.3.5.2), no gene assigned.
- 0.35 aATP + 0.78 H+ + 0.75 GMP + 0.65 ATP + 0.19 aGMP + 0.06 aGMP → 0.5 GDP + 0.5 ADP + 0.5 aADP + 0.5 aGDP in the cytoplasm. GUANYL-KIN-RXN:Guanylate kinase (EC 2.7.4.8), no gene assigned.
- 0.5 aGDP + 0.65 ATP + 0.5 GDP + 0.35 aATP ⇌ 0.35 aGTP + 0.5 ADP + 0.65 GTP + 0.5 aADP in the cytoplasm. GDPKIN-RXN:NIL (EC 2.7.4.6), no gene assigned.
- 0.5 GMP [plastid] + 0.9 ATP [plastid] + 1.4 H+ [cytoplasm] + 0.1 aATP [plastid] + 0.5 GMP [plastid] → 0.2 aADP [plastid] + 0.2 GDP [plastid] + 0.8 ADP [plastid] + 0.8 aGDP [plastid]. GUANYL-KIN-RXN:Guanylate kinase (EC 2.7.4.8), no gene assigned.
- 0.1 aATP + 0.8 aGDP + 0.9 ATP + 0.2 GDP ⇌ 0.8 ADP + 0.1 aGTP + 0.6 H+ + 0.9 GTP + 0.2 aADP in the plastid. GDPKIN-RXN:NIL (EC 2.7.4.6), no gene assigned.
- Reduced thioredoxin + 0.8 aGDP + 0.2 GDP → H2O + 1.1 H+ + 0.4 dGDP + 0.5 dGDP + 0.1 dGDP + Oxidized thioredoxin in the plastid. GDPREDUCT-RXN:NIL (EC 1.17.4.1), no gene assigned.
- 0.9 ATP + 0.1 aATP + 0.4 dGDP + 0.1 H+ + 0.5 dGDP + 0.1 dGDP → 0.1 dGTP + 0.4 dGTP + 0.2 aADP + 0.8 ADP + 0.5 dGTP in the plastid. DGDPKIN-RXN:NIL (EC 2.7.4.6), no gene assigned.
- 0.9 ATP + 0.1 aATP + 0.2 GDP + 0.8 aGDP ⇌ 0.2 aADP + 0.9 GTP + 0.6 H+ + 0.1 aGTP + 0.8 ADP in the mitochondrion. GDPKIN-RXN:NIL (EC 2.7.4.6), no gene assigned.